EMBL GEMs Marmoricola scoriae DSM 22127: Fatty acid activation
Organism: Marmoricola scoriae DSM 22127
3 reactions and 5 genes.
The model file names no subsystems; reactions are grouped by the subsystem or pathway that their identifiers have in BiGG, VMH, KEGG or MetaCyc, so a group may be only a fragment of its pathway.

1. Fatty acid  CoA ligase  hexadecanoate (FACOAL160), EC 6.2.1.3
   ATP + CoA + Hexadecanoate (n-C16:0) -> AMP + Palmitoyl-CoA (n-C16:0CoA) + Diphosphate  (cytosol)
   Genes: WP_091725489.1 or WP_091727674.1 or WP_091728880.1 or WP_091729014.1 or WP_091730831.1

2. Fatty acid  CoA ligase  hexadecenoate (FACOAL161)
   ATP + CoA + Hexadecenoate (n-C16:1) -> AMP + Hexadecenoyl-CoA (n-C16:1CoA) + Diphosphate  (cytosol)
   Genes: WP_091727674.1 or WP_091728880.1 or WP_091729014.1

3. Fatty acid  CoA ligase  octadecenoate (FACOAL181)
   ATP + CoA + Octadecenoate (n-C18:1) -> AMP + Octadecenoyl-CoA (n-C18:1CoA) + Diphosphate  (cytosol)
   Genes: WP_091727674.1 or WP_091728880.1 or WP_091729014.1